palmitoleate biosynthesis I (from (5Z)-dodec-5-enoate) in an organism or community that the file does not name
Subsystem of B_wexlerae (DriesClose/Validation-PaRMMoSaHN), a genome-scale metabolic model of an organism or community that the file does not name. It holds 63 reactions and 11 genes.

- H+ + NADH + (2E)-Dodecenoyl-[acp] → NAD + Dodecanoyl-ACP in the cytosol. Dodecanoyl-[acyl-carrier protein]:malonyl-CoA C-acyltransferase(decarboxylating, oxoacyl- and enoyl-reducing) (EC 1.3.1.9), encoded by KMAKEL_01520 or KMAKEL_20850.
- H+ + Dodecanoyl-ACP + Malonyl-acyl-carrierprotein- → CO2 + 3-oxotetradecanoyl-acp + ACP in the cytosol. dodecanoyl-[acyl-carrier-protein]:malonyl-[acyl-carrier-protein] C-acyltransferase (decarboxylating) (EC 2.3.1.179, 2.3.1.41), encoded by KMAKEL_15480 or KMAKEL_19550 or KMAKEL_19555 or KMAKEL_20850.
- NADP + HMA ⇌ H+ + NADPH + 3-oxotetradecanoyl-acp in the cytosol. (3R)-3-Hydroxytetradecanoyl-[acyl-carrier-protein]:NADP+ oxidoreductase (EC 1.1.1.100), encoded by KMAKEL_15475 or KMAKEL_20850 or KMAKEL_20910.
- H2O + Dodecanoyl-ACP → H+ + ACP + ddca in the cytosol. Dodecanoyl-[acyl-carrier-protein] hydrolase (EC 3.1.2.21), encoded by KMAKEL_13390 or KMAKEL_16875 or KMAKEL_19135.
- (R)-3-Hydroxybutanoyl-[acyl-carrier protein] → H2O + But-2-enoyl-[acyl-carrier protein] in the cytosol. (3R)-3-Hydroxybutanoyl-[acyl-carrier-protein] hydro-lyase (EC 4.2.1.59, 4.2.1.58, 4.2.1.60, 4.2.1.61), encoded by KMAKEL_15490.
- H+ + NADH + But-2-enoyl-[acyl-carrier protein] → NAD + Butyryl-ACP in the cytosol. Butyryl-[acyl-carrier protein]:malonyl-CoA C-acyltransferase(decarboxylating, oxoacyl- and enoyl-reducing) (EC 1.3.1.9), encoded by KMAKEL_01520 or KMAKEL_20850.
- H+ + Butyryl-ACP + Malonyl-acyl-carrierprotein- → CO2 + 3-Oxohexanoyl-[acp] + ACP in the cytosol. butyryl-[acyl-carrier protein]:malonyl-[acyl-carrier-protein] C-acyltransferase (decarboxylating) (EC 2.3.1.179, 2.3.1.41), encoded by KMAKEL_15480 or KMAKEL_19550 or KMAKEL_19555 or KMAKEL_20850.
- NADP + D-3-Hydroxyhexanoyl-[acp] ⇌ H+ + NADPH + 3-Oxohexanoyl-[acp] in the cytosol. (3R)-3-Hydroxyhexanoyl-[acyl-carrier-protein]:NADP+ oxidoreductase (EC 1.1.1.100), encoded by KMAKEL_15475 or KMAKEL_20850 or KMAKEL_20910.
- (R)-3-Hydroxyacyl-[acyl-carrier protein] ⇌ H2O + But-2-enoyl-[acyl-carrier protein] in the cytosol. 3-hydroxyacyl-[acyl-carrier-protein] dehydratase (n-C4:0) (EC 4.2.1.59, 4.2.1.58, 4.2.1.60, 4.2.1.61), encoded by KMAKEL_15490.
- D-3-Hydroxyhexanoyl-[acp] ⇌ H2O + (2E)-Hexenoyl-[acp] in the cytosol. (3R)-3-Hydroxybutanoyl-[acyl-carrier-protein] hydro-lyase (EC 2.3.1.86), encoded by KMAKEL_15490 or KMAKEL_20850.
- H+ + NADH + (2E)-Hexenoyl-[acp] → NAD + Hexanoyl-ACP in the cytosol. Hexanoyl-[acyl-carrier protein]:malonyl-CoA C-acyltransferase(decarboxylating, oxoacyl- and enoyl-reducing) (EC 1.3.1.9), encoded by KMAKEL_01520 or KMAKEL_20850.
- H+ + Hexanoyl-ACP + Malonyl-acyl-carrierprotein- → CO2 + 3-oxooctanoyl-acp + ACP in the cytosol. hexanoyl-[acyl-carrier protein]:malonyl-[acyl-carrier-protein] C-acyltransferase (decarboxylating) (EC 2.3.1.179, 2.3.1.41), encoded by KMAKEL_15480 or KMAKEL_19550 or KMAKEL_19555 or KMAKEL_20850.
- NADP + (R)-3-Hydroxyoctanoyl-[acyl-carrier protein] ⇌ H+ + NADPH + 3-oxooctanoyl-acp in the cytosol. (3R)-3-Hydroxyoctanoyl-[acyl-carrier-protein]:NADP+ oxidoreductase (EC 1.1.1.100), encoded by KMAKEL_15475 or KMAKEL_20850 or KMAKEL_20910.
- R-3-hydroxypalmitoyl-acyl-carrierprotein- ⇌ H2O + (2E)-Hexadecenoyl-[acp] in the cytosol. (3R)-3-Hydroxypalmitoyl-[acyl-carrier-protein] hydro-lyase (EC 2.3.1.86), encoded by KMAKEL_15490 or KMAKEL_20850.
- H+ + NADH + (2E)-Hexadecenoyl-[acp] → NAD + hexadecanoyl-acp in the cytosol. Hexadecanoyl-[acyl-carrier protein]:malonyl-CoA C-acyltransferase(decarboxylating, oxoacyl- and enoyl-reducing) (EC 1.3.1.9), encoded by KMAKEL_01520 or KMAKEL_20850.
- H+ + NADH + (2E)-Hexadecenoyl-[acp] → NAD + Palmitoyl-ACP in the cytosol. trans hexadecenoyl-[acp] reductase (EC 1.3.1.9), encoded by KMAKEL_01520.
- H+ + Malonyl-acyl-carrierprotein- + Palmitoyl-ACP → CO2 + ACP + 3-Oxooctadecanoyl-[acyl-carrier protein] in the cytosol. 3-oxoacyl-[acyl-carrier-protein] synthase (n-C18:0) (EC 2.3.1.179, 2.3.1.41), encoded by KMAKEL_15480 or KMAKEL_19550 or KMAKEL_19555.
- H+ + NADPH + 3-Oxooctadecanoyl-[acyl-carrier protein] ⇌ NADP + R-3-Hydroxyoctadecanoyl-acyl-carrierprotein- in the cytosol. 3-oxoacyl-[acyl-carrier-protein] reductase (n-C18:0) (EC 1.1.1.100), encoded by KMAKEL_15475 or KMAKEL_20910.
- R-3-Hydroxyoctadecanoyl-acyl-carrierprotein- → H2O + trans-octadec-2-enoyl-[acyl-carrier protein] in the cytosol. 3-hydroxyacyl-[acyl-carrier-protein] dehydratase (n-C18:0) (EC 4.2.1.59, 4.2.1.58, 4.2.1.60, 4.2.1.61), encoded by KMAKEL_15490.
- (R)-3-Hydroxyoctanoyl-[acyl-carrier protein] → H2O + (2E)-Octenoyl-[acp] in the cytosol. (3R)-3-Hydroxybutanoyl-[acyl-carrier-protein] hydro-lyase (EC 2.3.1.86), encoded by KMAKEL_15490 or KMAKEL_20850.
- H+ + NADH + (2E)-Octenoyl-[acp] → NAD + Octanoyl-ACP in the cytosol. Octanoyl-[acyl-carrier protein]:malonyl-CoA C-acyltransferase(decarboxylating, oxoacyl- and enoyl-reducing) (EC 1.3.1.9), encoded by KMAKEL_01520 or KMAKEL_20850.
- H+ + Octanoyl-ACP + Malonyl-acyl-carrierprotein- → CO2 + 3-oxodecanoyl-acp + ACP in the cytosol. Octanoyl-[acyl-carrier protein]:malonyl-[acyl-carrier-protein] C-acyltransferase (decarboxylating) (EC 2.3.1.179, 2.3.1.41), encoded by KMAKEL_15480 or KMAKEL_19550 or KMAKEL_19555 or KMAKEL_20850.
- H+ + NADPH + 3-oxodecanoyl-acp → NADP + (R)-3-Hydroxydecanoyl-[acyl-carrier protein] in the cytosol. (3R)-3-Hydroxydecanoyl-[acyl-carrier-protein]:NADP+ oxidoreductase (EC 1.1.1.100), encoded by KMAKEL_15475 or KMAKEL_20850 or KMAKEL_20910.
- (R)-3-Hydroxydecanoyl-[acyl-carrier protein] ⇌ H2O + (2E)-Decenoyl-[acp] in the cytosol. (3R)-3-Hydroxybutanoyl-[acyl-carrier-protein] hydro-lyase (EC 2.3.1.86), encoded by KMAKEL_15490 or KMAKEL_20850.
- H+ + NADH + (2E)-Decenoyl-[acp] → NAD + Decanoyl-ACP in the cytosol. Decanoyl-[acyl-carrier protein]:malonyl-CoA C-acyltransferase(decarboxylating, oxoacyl- and enoyl-reducing) (EC 1.3.1.9), encoded by KMAKEL_01520 or KMAKEL_20850.
- H+ + Decanoyl-ACP + Malonyl-acyl-carrierprotein- → CO2 + 3-oxododecanoyl-acp + ACP in the cytosol. Decanoyl-[acyl-carrier protein]:malonyl-[acyl-carrier-protein] C-acyltransferase (decarboxylating) (EC 2.3.1.179, 2.3.1.41), encoded by KMAKEL_15480 or KMAKEL_19550 or KMAKEL_19555 or KMAKEL_20850.
- NADP + D-3-Hydroxydodecanoyl-[acp] ⇌ H+ + NADPH + 3-oxododecanoyl-acp in the cytosol. (3R)-3-Hydroxydodecanoyl-[acyl-carrier-protein]:NADP+ oxidoreductase (EC 1.1.1.100), encoded by KMAKEL_15475 or KMAKEL_20850 or KMAKEL_20910.
- H2O + Decanoyl-ACP → H+ + ACP + Decanoate in the cytosol. fatty-acyl-ACP hydrolase (EC 3.1.2.14), no gene assigned.
- H2O + Octanoyl-ACP → H+ + ACP + octanoate in the cytosol. fatty-acyl-ACP hydrolase (EC 3.1.2.14), no gene assigned.
- HMA ⇌ H2O + (2E)-Tetradecenoyl-[acp] in the cytosol. (3R)-3-Hydroxypalmitoyl-[acyl-carrier-protein] hydro-lyase (EC 2.3.1.86), encoded by KMAKEL_15490 or KMAKEL_20850.
- H+ + NADH + (2E)-Tetradecenoyl-[acp] → NAD + Myristoyl-ACP in the cytosol. Tetradecanoyl-[acyl-carrier protein]:malonyl-CoA C-acyltransferase(decarboxylating, oxoacyl- and enoyl-reducing) (EC 1.3.1.9), encoded by KMAKEL_01520 or KMAKEL_20850.
- H+ + Myristoyl-ACP + Malonyl-acyl-carrierprotein- → CO2 + 3-oxohexadecanoyl-acp + ACP in the cytosol. Tetradecanoyl-[acyl-carrier protein]:malonyl-[acyl-carrier-protein] C-acyltransferase (decarboxylating) (EC 2.3.1.179, 2.3.1.41), encoded by KMAKEL_15480 or KMAKEL_19550 or KMAKEL_19555 or KMAKEL_20850.
- NADP + R-3-hydroxypalmitoyl-acyl-carrierprotein- ⇌ H+ + NADPH + 3-oxohexadecanoyl-acp in the cytosol. (3R)-3-Hydroxypalmitoyl-[acyl-carrier-protein]:NADP+ oxidoreductase (EC 1.1.1.100), encoded by KMAKEL_15475 or KMAKEL_20850 or KMAKEL_20910.
- H2O + Myristoyl-ACP → H+ + ACP + Myristic acid in the cytosol. fatty-acyl-ACP hydrolase (EC 3.1.2.14), no gene assigned.
- NADP + (R)-3-Hydroxybutanoyl-[acyl-carrier protein] ⇌ H+ + NADPH + Acetoacetyl-ACP in the cytosol. (3R)-3-Hydroxybutanoyl-[acyl-carrier protein]:NADP+ oxidoreductase (EC 1.1.1.100), encoded by KMAKEL_15475 or KMAKEL_20850 or KMAKEL_20910.
- H+ + NADH + trans-2,3-Dehydroacyl-[acyl-carrier protein] → NAD + Acyl-[acyl-carrier protein] in the cytosol. acyl-[acyl-carrier-protein]:NAD+ oxidoreductase (EC 1.3.1.9), encoded by KMAKEL_01520.
- R-3-hydroxypalmitoyl-acyl-carrierprotein- ⇌ H2O + 2-Hexadecenoyl-[acyl-carrier protein] in the cytosol. (3R)-3-Hydroxypalmitoyl-[acyl-carrier protein] hydro-lyase (EC 4.2.1.59, 4.2.1.58, 4.2.1.60, 4.2.1.61), encoded by KMAKEL_15490.
- H+ + NADH + (2E)-Octadecenoyl-[acp] → NAD + Stearoyl-[acyl-carrier protein] in the cytosol. rxn07579 (EC 1.3.1.9), encoded by KMAKEL_01520.
- H2O + Stearoyl-[acyl-carrier protein] → H+ + ACP + ocdca in the cytosol. RXN-9548 (EC 3.1.2.14), no gene assigned.
- H+ + Malonyl-acyl-carrierprotein- + cis-dec-3-enoyl-[acyl-carrier protein] → CO2 + ACP + 3-oxo-cis-dodec-5-enoyl-[acyl-carrier protein] in the cytosol. 3-oxoacyl-[acyl-carrier-protein] synthase (n-C12:1) (EC 2.3.1.179, 2.3.1.41), encoded by KMAKEL_15480 or KMAKEL_19550 or KMAKEL_19555.
- H+ + NADPH + 3-oxo-cis-dodec-5-enoyl-[acyl-carrier protein] ⇌ NADP + (R)-3-hydroxy-cis-dodec-5-enoyl-[acyl-carrier protein] in the cytosol. 3-oxoacyl-[acyl-carrier-protein] reductase (n-C12:1) (EC 1.1.1.100), encoded by KMAKEL_15475 or KMAKEL_20910.
- (R)-3-hydroxy-cis-dodec-5-enoyl-[acyl-carrier protein] → H2O + trans-3-cis-5-dodecenoyl-[acyl-carrier protein] in the cytosol. 3-hydroxyacyl-[acyl-carrier-protein] dehydratase (n-C12:1) (EC 4.2.1.59, 4.2.1.58, 4.2.1.60, 4.2.1.61), encoded by KMAKEL_15490.
- H+ + NADH + trans-3-cis-5-dodecenoyl-[acyl-carrier protein] ⇌ NAD + cis-dodec-5-enoyl-[acyl-carrier protein] in the cytosol. enoyl-[acyl-carrier-protein] reductase (NADH) (n-C12:1) (EC 1.3.1.9), encoded by KMAKEL_01520.
- H+ + Malonyl-acyl-carrierprotein- + cis-dodec-5-enoyl-[acyl-carrier protein] → CO2 + ACP + 3-oxo-cis-myristol-7-eoyl-[acyl-carrier protein] in the cytosol. 3-oxoacyl-[acyl-carrier-protein] synthase (n-C14:1) (EC 2.3.1.179, 2.3.1.41), encoded by KMAKEL_15480 or KMAKEL_19550 or KMAKEL_19555.
- H+ + NADPH + 3-oxo-cis-myristol-7-eoyl-[acyl-carrier protein] ⇌ NADP + (R)-3-hydroxy-cis-myristol-7-eoyl-[acyl-carrier protein] in the cytosol. 3-oxoacyl-[acyl-carrier-protein] reductase (n-C14:1) (EC 1.1.1.100), encoded by KMAKEL_15475 or KMAKEL_20910.
- (R)-3-hydroxy-cis-myristol-7-eoyl-[acyl-carrier protein] → H2O + trans-3-cis-7-myristoleoyl-[acyl-carrier protein] in the cytosol. 3-hydroxyacyl-[acyl-carrier-protein] dehydratase (n-C14:1) (EC 4.2.1.59, 4.2.1.58, 4.2.1.60, 4.2.1.61), encoded by KMAKEL_15490.
- H+ + NADH + trans-3-cis-7-myristoleoyl-[acyl-carrier protein] ⇌ NAD + Tetradecenoyl-ACP in the cytosol. enoyl-[acyl-carrier-protein] reductase (NADH) (n-C14:1) (EC 1.3.1.9), encoded by KMAKEL_01520.
- H+ + Malonyl-acyl-carrierprotein- + Tetradecenoyl-ACP → CO2 + ACP + 3-oxo-cis-palm-9-eoyl-[acyl-carrier protein] in the cytosol. 3-oxoacyl-[acyl-carrier-protein] synthase (n-C16:1) (EC 2.3.1.179, 2.3.1.41), encoded by KMAKEL_15480 or KMAKEL_19550 or KMAKEL_19555.
- H+ + NADPH + 3-oxo-cis-palm-9-eoyl-[acyl-carrier protein] ⇌ NADP + (R)-3-hydroxy-cis-palm-9-eoyl-[acyl-carrier protein] in the cytosol. 3-oxoacyl-[acyl-carrier-protein] reductase (n-C16:1) (EC 1.1.1.100), encoded by KMAKEL_15475 or KMAKEL_20910.
- (R)-3-hydroxy-cis-palm-9-eoyl-[acyl-carrier protein] → H2O + trans-3-cis-9-palmitoleoyl-[acyl-carrier protein] in the cytosol. 3-hydroxyacyl-[acyl-carrier-protein] dehydratase (n-C16:1) (EC 4.2.1.59, 4.2.1.58, 4.2.1.60, 4.2.1.61), encoded by KMAKEL_15490.
- H+ + NADH + trans-3-cis-9-palmitoleoyl-[acyl-carrier protein] ⇌ NAD + Hexadecenoyl-ACP in the cytosol. enoyl-[acyl-carrier-protein] reductase (NADH) (n-C16:1) (EC 1.3.1.9), encoded by KMAKEL_01520.
- H+ + Malonyl-acyl-carrierprotein- + Hexadecenoyl-ACP → CO2 + ACP + 3-oxo-cis-vacc-11-enoyl-[acyl-carrier protein] in the cytosol. 3-oxoacyl-[acyl-carrier-protein] synthase (n-C18:1) (EC 2.3.1.179, 2.3.1.41), encoded by KMAKEL_15480 or KMAKEL_19550 or KMAKEL_19555.
- H+ + NADPH + 3-oxo-cis-vacc-11-enoyl-[acyl-carrier protein] ⇌ NADP + (R)-3-hydroxy-cis-vacc-11-enoyl-[acyl-carrier protein] in the cytosol. 3-oxoacyl-[acyl-carrier-protein] reductase (n-C18:1) (EC 1.1.1.100), encoded by KMAKEL_15475 or KMAKEL_20910.
- (R)-3-hydroxy-cis-vacc-11-enoyl-[acyl-carrier protein] → H2O + trans-3-cis-11-vacceoyl-[acyl-carrier protein] in the cytosol. 3-hydroxyacyl-[acyl-carrier-protein] dehydratase (n-C18:1) (EC 4.2.1.59, 4.2.1.58, 4.2.1.60, 4.2.1.61), encoded by KMAKEL_15490.
- H+ + NADH + trans-3-cis-11-vacceoyl-[acyl-carrier protein] ⇌ NAD + Octadecenoyl-ACP in the cytosol. enoyl-[acyl-carrier-protein] reductase (NADH) (n-C18:1) (EC 1.3.1.9), encoded by KMAKEL_01520.
- H2O + Octadecanoyl-ACP → H+ + ACP + ocdca in the cytosol. fatty-acyl-ACP hydrolase (EC 3.1.2.14), no gene assigned.
- 12 H+ + 8 NADPH + 4 Malonyl-acyl-carrierprotein- + Iso-C6:0 ACP → 4 H2O + 4 CO2 + 8 NADP + 4 ACP + Iso-C14:0 ACP in the cytosol. b-ketoacyl synthetase (Iso-C14:0) (EC 2.3.1.179, 2.3.1.41), encoded by KMAKEL_15480 or KMAKEL_19550 or KMAKEL_19555.
- 12 H+ + 8 NADPH + 4 Malonyl-acyl-carrierprotein- + Iso-C7:0 ACP → 4 H2O + 4 CO2 + 8 NADP + 4 ACP + iso-C15:0 ACP in the cytosol. b-ketoacyl synthetase (Iso-C15:0) (EC 2.3.1.179, 2.3.1.41), encoded by KMAKEL_15480 or KMAKEL_19550 or KMAKEL_19555.
- 15 H+ + 10 NADPH + 5 Malonyl-acyl-carrierprotein- + Fatty Acid (n-C5:0 ACP) → 5 H2O + 5 CO2 + 10 NADP + 5 ACP + pentadecanoyl-ACP (n-C15:0ACP) in the cytosol. b-ketoacyl synthetase (C15:0) (EC 2.3.1.179, 2.3.1.41), encoded by KMAKEL_15480 or KMAKEL_19550 or KMAKEL_19555.
- 15 H+ + 10 NADPH + 5 Malonyl-acyl-carrierprotein- + Iso-C6:0 ACP → 5 H2O + 5 CO2 + 10 NADP + 5 ACP + Iso-C16:0 ACP in the cytosol. b-ketoacyl synthetase (Iso-C16:0) (EC 2.3.1.179, 2.3.1.41), encoded by KMAKEL_15480 or KMAKEL_19550 or KMAKEL_19555.
- 18 H+ + 12 NADPH + 6 Malonyl-acyl-carrierprotein- + Fatty Acid (n-C5:0 ACP) → 6 H2O + 6 CO2 + 12 NADP + 6 ACP + heptadecanoyl-ACP (n-C17:0ACP) in the cytosol. b-ketoacyl synthetase (C17:0) (EC 2.3.1.179, 2.3.1.41), encoded by KMAKEL_15480 or KMAKEL_19550 or KMAKEL_19555.
- H+ + Malonyl-acyl-carrierprotein- → CO2 + Acetyl-ACP in the cytosol. MALONYL-ACPDECARBOX-RXN (EC 2.3.1.179, 2.3.1.41), encoded by KMAKEL_15480 or KMAKEL_19550 or KMAKEL_19555.
- H+ + Malonyl-acyl-carrierprotein- + Acetyl-ACP → CO2 + Acetoacetyl-ACP + ACP in the cytosol. Acyl-[acyl-carrier-protein]:malonyl-[acyl-carrier-protein] C-acyltransferase (decarboxylating) (EC 2.3.1.179, 2.3.1.41), encoded by KMAKEL_15480 or KMAKEL_19550 or KMAKEL_19555 or KMAKEL_20850.